A KEGG organism pathway
Organism: Streptomyces sp. MOE7 (Prokaryotes > Bacteria > Actinomycetota > Streptomyces)
Derived from the reference map by orthology, which does not show that the pathway is active here.

Genes
  STRMOE7_08850: proteasome ATPase [K13527]
  STRMOE7_08830: proteasome subunit alpha [K03432; EC 3.4.25.1]
  STRMOE7_08835: proteasome subunit beta [K03433; EC 3.4.25.1]

This pathway is Proteasome - Streptomyces sp. MOE7.
KEGG pathway stro03050
Class: Genetic Information Processing > Folding, sorting and degradation
